Transport, ABC system in an organism or community that the file does not name
Subsystem of SRR9206290.asm1 (Gibbons-Lab/2021_microbiome_course_data), a genome-scale metabolic model of an organism or community that the file does not name. It holds 7 reactions and 6 genes.
The model file names no subsystems; reactions are grouped by the subsystem or pathway that their identifiers have in BiGG, VMH, KEGG or MetaCyc, so a group may be only a fragment of its pathway.

reaction | equation | compartment | EC | gene rule | PMID
GABA transport via ABC system  periplasm | 4-Aminobutanoate [periplasm] + ATP [cytosol] + H2O [cytosol] -> 4-Aminobutanoate [cytosol] + ADP [cytosol] + H+ [cytosol] + Phosphate [cytosol] | several | - | k141_32_16 | -
L Alaninylglutamate  LalaLglu  transport via ABC system  periplasm | L-alanine-L-glutamate [periplasm] + ATP [cytosol] + H2O [cytosol] -> L-alanine-L-glutamate [cytosol] + ADP [cytosol] + H+ [cytosol] + Phosphate [cytosol] | several | - | k141_46_138 | -
Carnosine transport via ABC system  periplasm | ATP [cytosol] + L-Carnosine [periplasm] + H2O [cytosol] -> ADP [cytosol] + L-Carnosine [cytosol] + H+ [cytosol] + Phosphate [cytosol] | several | - | k141_46_138 | -
Phenylacetaldehyde transport via ABC system  periplasm | ATP [cytosol] + H2O [cytosol] + Phenylacetaldehyde [periplasm] -> ADP [cytosol] + H+ [cytosol] + Phenylacetaldehyde [cytosol] + Phosphate [cytosol] | several | - | k141_113_28 | -
Phenyl ethylamine transport via ABC system  periplasm | ATP [cytosol] + H2O [cytosol] + Phenethylamine [periplasm] -> ADP [cytosol] + H+ [cytosol] + Phenethylamine [cytosol] + Phosphate [cytosol] | several | - | k141_113_28 | -
Siroheme transport via ABC system  periplasm to cytosol | ATP [cytosol] + H2O [cytosol] + Siroheme [periplasm] -> ADP [cytosol] + H+ [cytosol] + Phosphate [cytosol] + Siroheme [cytosol] | several | - | k141_37_245 and k141_70_37 | -
Urea transport via ABC system (periplasm) | ATP [cytosol] + H2O [cytosol] + Urea [periplasm] -> ADP [cytosol] + H+ [cytosol] + Phosphate [cytosol] + Urea [cytosol] | several | - | k141_37_298 | -

Genes: k141_32_16, k141_46_138, k141_113_28, k141_37_245, k141_70_37, k141_37_298